# De Novo Triacylglycerol Biosynthesis TG(20:3(5Z,8Z,11Z)/22:0/22:0) (SMP0067904, PW068914)

Organism: Mus musculus
Category: Metabolic

## Reactions
1. NADH + Dihydroxyacetone phosphate + Hydrogen Ion => NAD + Glycerol 3-phosphate; enzyme: Glycerol-3-phosphate dehydrogenase [NAD(+)], cytoplasmic (Gpd1)
2. Meadoyl-CoA + Glycerol 3-phosphate => Coenzyme A + LPA(20:3(5Z,8Z,11Z)/0:0); enzyme: Glycerol-3-phosphate acyltransferase 1, mitochondrial (Gpam)
3. Transport: LPA(20:3(5Z,8Z,11Z)/0:0) [Mitochondrial Outer Membrane] => LPA(20:3(5Z,8Z,11Z)/0:0) [Endoplasmic Reticulum Membrane]
4. Docosanoyl-CoA + LPA(20:3(5Z,8Z,11Z)/0:0) => Coenzyme A + PA(20:3(5Z,8Z,11Z)/22:0); enzyme: 1-acyl-sn-glycerol-3-phosphate acyltransferase beta (Agpat2)
5. Water + PA(20:3(5Z,8Z,11Z)/22:0) => Phosphate + DG(20:3(5Z,8Z,11Z)/22:0/0:0); enzyme: Phosphatidate phosphatase LPIN1 (Lpin1)
6. Docosanoyl-CoA + DG(20:3(5Z,8Z,11Z)/22:0/0:0) => Coenzyme A + TG(20:3(5Z,8Z,11Z)/22:0/22:0); enzyme: Diacylglycerol O-acyltransferase 1 (Dgat1)

## Linked pathways
Glycolysis via Dihydroxyacetone phosphate

## Proteins
Diacylglycerol O-acyltransferase 1 (Dgat1, Q9Z2A7); Glycerol-3-phosphate acyltransferase 1, mitochondrial (Gpam, Q61586); Phosphatidate phosphatase LPIN1 (Lpin1, Q91ZP3); 1-acyl-sn-glycerol-3-phosphate acyltransferase beta (Agpat2, Q8K3K7); Glycerol-3-phosphate dehydrogenase [NAD(+)], cytoplasmic (Gpd1, P13707)

## Metabolites
Coenzyme A; DG(20:3(5Z,8Z,11Z)/22:0/0:0); Dihydroxyacetone phosphate; Docosanoyl-CoA; Glycerol 3-phosphate; Hydrogen Ion; LPA(20:3(5Z,8Z,11Z)/0:0); Meadoyl-CoA; NAD; NADH; PA(20:3(5Z,8Z,11Z)/22:0); Phosphate; TG(20:3(5Z,8Z,11Z)/22:0/22:0); Water

## Description
A triglyceride (TG, triacylglycerol, TAG, or triacylglyceride) is an ester derived from glycerol and three fatty acids. Triglycerides are the main constituents of body fat in humans and other animals, as well as vegetable fat. They are also present in the blood to enable the bidirectional transference of adipose fat and blood glucose from the liver, and are a major component of human skin oils (Wikipedia). De novo biosynthesis of triglycerides is also known as the phosphatidic acid pathway, and it is mainly associated with the liver and adipose tissue. All membrane-localized enzymes are coloured dark green in the image. First, dihydroxyacetone phosphate (or glycerone phosphate) from glycolysis is used by the cytosolic enzyme glycerol-3-phosphate dehydrogenase [NAD(+)] to synthesize sn-glycerol 3-phosphate. Second, the mitochondrial outer membrane enzyme glycerol-3-phosphate acyltransferase esterifies an acyl-group to the sn-1 position of sn-glycerol 3-phosphate to form 1-acyl-sn-glycerol 3-phosphate (lysophosphatidic acid or LPA). The next three steps are localized to the endoplasmic reticulum membrane. The enzyme 1-acyl-sn-glycerol-3-phosphate acyltransferase converts LPA into phosphatidic acid (1,2-diacyl-sn-glycerol 3-phosphate) by esterifying an acyl-group to the sn-2 position of the glycerol backbone. Next, magnesium-dependent phosphatidate phosphatase catalyzes the conversion of phosphatidic acid into diacylglycerol. Last, the enzyme diacylglycerol O-acyltransferase synthesizes triacylglycerol from diacylglycerol and a fatty acyl-CoA.

## References
PMID 8944226